Starch and sucrose metabolism in Collinsella aerofaciens ATCC 25986
Subsystem of . (ModelSEED/MicrobiomeNotebooks), a genome-scale metabolic model of Collinsella aerofaciens ATCC 25986. It holds 7 reactions and 8 genes.
The model file names no subsystems; reactions are grouped by the subsystem or pathway that their identifiers have in BiGG, VMH, KEGG or MetaCyc, so a group may be only a fragment of its pathway.

reaction | equation | compartment | EC | gene rule | PMID
rxn00695_c0: ATP:alpha-D-glucose-1-phosphate adenylyltransferase | ATP + Glucose-1-phosphate -> PPi + ADPglucose | cytosol | 2.7.7.27 | PAEINE_06685 and PAEINE_06680 | -
rxn05746_c0: Maltodextrin glucosidase (maltotriose) | H2O + Amylotriose <-> D-Glucose + Maltose | cytosol | 2.4.1.8, 3.2.1.20 | PAEINE_09665 | -
rxn08127_c0: Amylomaltase (maltotetraose) | Maltose + Maltotetraose <-> D-Glucose + Maltopentaose | cytosol | 2.4.1.25, 2.4.1.8, 3.2.1.20 | PAEINE_00180 or PAEINE_06670 | -
rxn08128_c0: Amylomaltase (maltopentaose) | Maltose + Maltopentaose <-> D-Glucose + Maltohexaose | cytosol | 2.4.1.25, 2.4.1.8, 3.2.1.20 | PAEINE_00180 or PAEINE_06670 | -
rxn08126_c0: Amylomaltase (maltotriose) | Maltose + Amylotriose <-> D-Glucose + Maltotetraose | cytosol | 2.4.1.25, 2.4.1.8, 3.2.1.20 | PAEINE_00180 or PAEINE_06670 | -
rxn00022_c0: maltose glucohydrolase | H2O + Maltose -> 2 D-Glucose | cytosol | 3.2.1.20 | PAEINE_04520 or PAEINE_09665 | -
rxn00607_c0: Maltose-6'-phosphate 6-phosphoglucohydrolase | H2O + maltose-6-phosphate -> D-Glucose + D-glucose-6-phosphate | cytosol | 3.2.1.122 | PAEINE_01390 or PAEINE_08880 | -